1196159.3 (emmamglass/PATHGENN): Chlorocyclohexane and chlorobenzene degradation
Organism: Listeria monocytogenes serotype 4b str. 81-0558
7 reactions and 4 genes.
The model file names no subsystems; reactions are grouped by the subsystem or pathway that their identifiers have in BiGG, VMH, KEGG or MetaCyc, so a group may be only a fragment of its pathway.
Gene identifiers with a prefix, such as pig:EGT29_02090, appear to be sequence matches in KEGG and can belong to other species.

1. 26DICHDIOX-RXN, EC 1.13.11.-
   2,6-Dichlorohydroquinone + H2O + O2 <=> 2-Chloromaleylacetate + 2 H+ + Cl-  (cytosol)
   Genes: pig:EGT29_02090

2. 4-carboxymethylenebut-2-en-4-olide lactonohydrolase, EC 3.1.1.45
   trans-4-Carboxymethylenebut-2-en-4-olide + H2O <=> Maleylacetate + H+  (cytosol)
   Genes: chiz:HQ393_15120 or llu:AKJ09_01258

3. 4-Carboxymethylenebut-2-en-4-olide lactonohydrolase, EC 3.1.1.45
   4-Carboxymethylenebut-2-en-4-olide + H2O <=> H+ + Maleylacetate  (cytosol)
   Genes: chiz:HQ393_15120 or llu:AKJ09_01258

4. 4-carboxymethylenebut-2-en-4-olide lactonohydrolase, EC 3.1.1.45
   2,5-Dichloro-carboxymethylenebut-2-en-4-olide + H2O => 2,5-Dichloro-4-oxohex-2-enedioate + H+  (cytosol)
   Genes: chiz:HQ393_15120 or llu:AKJ09_01258

5. 2,3,5-trichlorodienelactone lactonohydrolase, EC 3.1.1.45
   2,3,5-Trichlorodienelactone + H2O => 2,3,5-Trichloromaleylacetate + H+  (cytosol)
   Genes: chiz:HQ393_15120 or llu:AKJ09_01258

6. Protoanemonin lactonohydrolase, EC 3.1.1.45
   Protoanemonin + H2O <=> cis-Acetylacrylate + H+  (cytosol)
   Genes: chiz:HQ393_15120 or llu:AKJ09_01258

7. rxn03706, EC 1.13.11.2
   4-Chlorocatechol + O2 => 5-Chloro-2-hydroxymuconic semialdehyde + H+  (cytosol)
   Genes: lmf:LMOf2365_0677

Genes: pig:EGT29_02090, chiz:HQ393_15120, llu:AKJ09_01258, lmf:LMOf2365_0677